One subsystem of AGORA2 Acinetobacter radioresistens SH164, a genome-scale metabolic model of Acinetobacter radioresistens SH164, version 2.01: 9 reactions and 8 genes.

reaction | equation | compartment | EC | gene rule | PMID
Ferrochelatase, Cytosol | Fe2+ + Protoporphyrin -> 2 H+ + Protoheme | cytosol | - | HMPREF0018_RS10360 | -
Heme O synthase | Farnesyl diphosphate + H2O + Protoheme -> Heme O + Diphosphate | cytosol | 2.5.1.- | HMPREF0018_RS02170 | -
glutamate-1-semialdehyde aminotransferase | L-Glutamate 1-semialdehyde <-> 5-Amino-4-oxopentanoate | cytosol | 5.4.3.8 | HMPREF0018_RS02850 | -
Porphobilinogen Synthase | 2 5-Amino-4-oxopentanoate -> 2 H2O + H+ + Porphobilinogen | cytosol | 4.2.1.24 | HMPREF0018_RS05975 | -
Hydroxymethylbilane Synthase | H2O + 4 Porphobilinogen -> Hydroxymethylbilane + 4 Ammonium | cytosol | 2.5.1.61, 4.3.1.8 | HMPREF0018_RS09835 | -
Uroporphyrinogen-Iii Synthase | Hydroxymethylbilane -> H2O + Uroporphyrinogen III | cytosol | 4.2.1.75 | HMPREF0018_RS09840 | -
Uroporphyrinogen Decarboxylase (Uroporphyrinogen Iii) | 4 H+ + Uroporphyrinogen III -> 4 CO2 + Coproporphyrinogen III | cytosol | 4.1.1.37 | HMPREF0018_RS03070 | -
Coproporphyrinogen Oxidase (O2 Required) | Coproporphyrinogen III + 2 H+ + O2 -> 2 CO2 + 2 H2O + Protoporphyrinogen IX | cytosol | 1.3.3.3 | HMPREF0018_RS12030 | -
uroporphyrinogen decarboxylase (uroporphyrinogen I) | UroporphyrinogenI + 4 H+ -> 4 CO2 + Coproporphyrinogen I | cytosol | 4.1.1.37 | HMPREF0018_RS03070 | -

Genes: HMPREF0018_RS12030, HMPREF0018_RS10360, HMPREF0018_RS02850, HMPREF0018_RS02170, HMPREF0018_RS09835, HMPREF0018_RS05975, HMPREF0018_RS09840, HMPREF0018_RS03070

Subsystem: Heme synthesis